One subsystem of AGORA2 Streptococcus mutans TCI 125, a genome-scale metabolic model of Streptococcus mutans TCI 125, version 2.01: 27 reactions and 16 genes.

reaction | equation | compartment | EC | gene rule | PMID
alcophosphamide:NAD+ oxidoreductase | Aldophosphamide + H+ + NADH ⇌ Alcophosphamide + NAD+ | cytosol | - | K75_RS0108160 or K75_RS0100655 | -
2-carboxybenzaldehyde dehydrogenase | H2O + NAD+ + o-Formylbenzoic acid ⇌ 2 H+ + NADH + Phthalate | cytosol | - | I6L88_RS04405 [WP_002263802.1] or K75_RS0104360 | -
cis-3-Chloro-2-propene-1-ol:NAD+ oxidoreductase | cis-3-Chloro-2-propene-1-ol + NAD+ ⇌ cis-3-Chloroallyl aldehyde + H+ + NADH | cytosol | - | K75_RS0100655 or K75_RS0108160 | -
Cyromazine hydrolase | Cyclopropylmelamine + H2O + H+ ⇌ N-Cyclopropylammeline + Ammonium | cytosol | - | K75_RS0108085 | -
N-Cyclopropylammeline Hydrolase | N-Cyclopropylammeline + H2O + H+ ⇌ N-Cyclopropylammelide + Ammonium | cytosol | - | K75_RS0108085 | -
N-Cyclopropylammelide Hydrolase | N-Cyclopropylammelide + H2O + H+ ⇌ Cyanuric acid + Cyclopropylamine | cytosol | - | K75_RS0108085 | -
Dichloromethane chloride-lyase (chloride-hydrolysing) | Dichloromethane + H2O ⇌ 2 Hydrochloric Acid + formaldehyde | cytosol | - | K75_RS0104640 | -
formaldehyde:NAD+ oxidoreductase (mycothiol-formylating) | formaldehyde + Mycothiol + NAD+ ⇌ H+ + NADH + S-Formylmycothiol | cytosol | - | K75_RS0104360 or I6L88_RS04405 [WP_002263802.1] | -
5-deoxy-5-fluorocytidine aminohydrolase | 5-Deoxy-5-fluorocytidine + H2O + H+ ⇌ 5-Deoxy-5-fluorouridine + Ammonium | cytosol | - | K75_RS0102535 | -
N-Formimino-L-aspartate hydroxylase | N-Formimino-L-aspartate ⇌ H2O + Imidazolone acetate | cytosol | - | K75_RS0105375 | -
5-fluorouridine monophosphate:diphosphate phospho-alpha-D-ribosyl-transferase | 5-Fluorouracil + H+ + 5-Phospho-alpha-D-ribose 1-diphosphate ⇌ 5-Fluorouridine monophosphate + Diphosphate | cytosol | - | purF [WP_002263130.1] or K75_RS0100185 | -
2-Hydroxy-cyclohexan-1-one amidohydrolase | epsilon-Caprolactam + H2O ⇌ 6-Aminohexanoate | cytosol | - | K75_RS0105375 | -
Trichloroethanol:NAD+ Oxidoreductase | Chloral Hydrate + H+ + NADH → Trichloroethanol + H2O + NAD+ | cytosol | 1.1.1.1 | K75_RS0108160 or K75_RS0100655 | -
4-Hydroxymethylsalicylaldehyde: NAD+ Oxidoreductase | 2-Hydroxy-4-hydroxymethyl-benzaldehyde + H2O + NAD+ ⇌ 4-Hydroxymethylsalicylate + 2 H+ + NADH | cytosol | - | I6L88_RS04405 [WP_002263802.1] or K75_RS0104360 | -
1-Hydroxy-2-naphthaldehyde: NAD+ Oxidoreductase | 1-Hydroxy-2-naphthaldehyde + H2O + NAD+ ⇌ 1-Hydroxy-2-naphthoate + 2 H+ + NADH | cytosol | - | K75_RS0104360 or I6L88_RS04405 [WP_002263802.1] | -
2-hydroxy-6-oxocyclohexane-1-carbonyl-CoA hydrolase (decyclizing) | 6-Oxo-2-hydroxycyclohexane-1-carboxyl-CoA + H2O ⇌ 3-Hydroxypimelyl-CoA + H+ | cytosol | - | K75_RS0100530 or WP_002265175.1 | -
4-hydroxy-5-phenyltetrahydro-1,3-oxazin-2-one:NAD+ oxidoreductase | 4-Hydroxy-5-phenyltetrahydro-1,3-oxazin-2-one + NAD+ ⇌ 5-Phenyl-1,3-oxazinane-2,4-dione + H+ + NADH | cytosol | - | K75_RS0108160 or K75_RS0100655 | -
3-Isopropylbut-3-enoyl-CoA thioesterase | 3-Isopropylbut-3-enoyl-CoA + H2O ⇌ 3-Isopropylbut-3-enoic acid + CoA + 2 H+ | cytosol | - | WP_002265175.1 or K75_RS0100530 | -
2-Ketocyclohexane-1-carboxyl-CoA Hydrolase | 2-Oxocyclohexane-1-carbonyl-CoA + H2O ⇌ 2 H+ + Pimeloyl-CoA | cytosol | - | K75_RS0100530 or WP_002265175.1 | -
ATP:5-methyldeoxycytidine-5-phosphate phosphotransferase | ATP + Deoxy-5-methylcytidylate ⇌ 5-Methyldeoxycytidine diphosphate + ADP | cytosol | - | pyrH [WP_002265266.1] | -
3-Methylsalicylaldehyde: NAD+ Oxidoreductase | H2O + 2-Hydroxy-3-methylbenzaldehyde + NAD+ ⇌ 3-Methylsalicylate + 2 H+ + NADH | cytosol | - | K75_RS0104360 or I6L88_RS04405 [WP_002263802.1] | -
1-Naphthaldehyde: NAD+ Oxidoreductase | 1-Naphthaldehyde + H2O + NAD+ ⇌ alpha-Naphthoic acid + 2 H+ + NADH | cytosol | - | I6L88_RS04405 [WP_002263802.1] or K75_RS0104360 | -
2-Naphthaldehyde: NAD+ Oxidoreductase | 2-Naphthaldehyde + H2O + NAD+ ⇌ beta-Naphthoic acid + 2 H+ + NADH | cytosol | - | I6L88_RS04405 [WP_002263802.1] or K75_RS0104360 | -
2-phenyl-1,3-propanediol monocarbamate:NAD+ oxidoreductase | 2-Phenyl-1,3-propanediol monocarbamate + NAD+ ⇌ 3-Carbamoyl-2-phenylpropionaldehyde + H+ + NADH | cytosol | - | K75_RS0108160 or K75_RS0100655 | -
trans-3-Chloro-2-propene-1-ol:NAD+ oxidoreductase | NAD+ + trans-3-Chloro-2-propene-1-ol ⇌ H+ + NADH + trans-3-Chloroallyl aldehyde | cytosol | - | K75_RS0108160 or K75_RS0100655 | -
6-thioinosine 5-monophosphate:NAD+ oxidoreductase | 6-Thioinosine 5-monophosphate + H2O + NAD+ ⇌ 6-Thioxanthine 5-monophosphate + H+ + NADH | cytosol | - | WP_002262457.1 | -
ATP:viomycin O-phosphotransferase | ATP + Viomycin ⇌ ADP + H+ + O-Phosphoviomycin | cytosol | - | K75_RS0107120 or I6L88_RS02015 [WP_002262954.1] | -

Genes: K75_RS0108160, K75_RS0100655, I6L88_RS04405, K75_RS0104360, K75_RS0108085, K75_RS0104640, K75_RS0102535, K75_RS0105375, purF, K75_RS0100185, K75_RS0100530, WP_002265175.1, pyrH, WP_002262457.1, K75_RS0107120, I6L88_RS02015

Subsystem: Xenobiotics metabolism